One subsystem of AGORA 1.03 Bacteroides eggerthii DSM 20697, a genome-scale metabolic model of Bacteroides eggerthii DSM 20697: 99 reactions and 50 genes.

reaction | equation | compartment | EC | gene rule | PMID
S-Propane-1,2-diol facilitated transport | (S)-propane-1,2-diol [extracellular space] <-> (S)-propane-1,2-diol [cytosol] | several | - | - | -
acgam[c] transport via proton symport | N-acetyl-D-glucosamine [extracellular space] + H+ [extracellular space] <-> N-acetyl-D-glucosamine [cytosol] + H+ [cytosol] | several | - | - | -
Acetate Reversible Transport via Proton Symport | acetate [extracellular space] + H+ [extracellular space] <-> acetate [cytosol] + H+ [cytosol] | several | - | - | -
Adenosine Transport Cnt3 | Adenosine [extracellular space] + H+ [extracellular space] <-> Adenosine [cytosol] + H+ [cytosol] | several | - | 483216.6.peg.964 | -
Adenosylcobalamin transport via ABC system | Adenosylcobalamin [extracellular space] + ATP [cytosol] + H2O [cytosol] -> Adenosylcobalamin [cytosol] + ADP [cytosol] + H+ [cytosol] + phosphate [cytosol] | several | - | 483216.6.peg.1840 and 483216.6.peg.1841 | -
L-arabinose transport via ABC system | L-arabinose [extracellular space] + ATP [cytosol] + H2O [cytosol] -> ADP [cytosol] + L-arabinose [cytosol] + H+ [cytosol] + phosphate [cytosol] | several | 3.6.3.17 | - | -
L-arginine transport via ABC system | L-argininium(1+) [extracellular space] + ATP [cytosol] + H2O [cytosol] -> ADP [cytosol] + L-argininium(1+) [cytosol] + H+ [cytosol] + phosphate [cytosol] | several | 3.6.3.21 | - | -
L-asparagine reversible transport via proton symport | L-asparagine [extracellular space] + H+ [extracellular space] <-> L-asparagine [cytosol] + H+ [cytosol] | several | - | - | -
Biotin transport via ABC system | ATP [cytosol] + Biotin [extracellular space] + H2O [cytosol] -> ADP [cytosol] + Biotin [cytosol] + H+ [cytosol] + phosphate [cytosol] | several | - | - | -
calcium transport via ABC system | ATP [cytosol] + calcium(2+) [extracellular space] + H2O [cytosol] -> ADP [cytosol] + calcium(2+) [cytosol] + H+ [cytosol] + phosphate [cytosol] | several | 3.6.3, 3.6.3.8 | - | -
Cob(1)alamin transport via ABC system | ATP [cytosol] + Cob(I)alamin [extracellular space] + H2O [cytosol] -> ADP [cytosol] + Cob(I)alamin [cytosol] + H+ [cytosol] + phosphate [cytosol] | several | 3.6.3.33 | 483216.6.peg.1838 and 483216.6.peg.1840 and 483216.6.peg.1841 | -
Cob(II)alamin transport via ABC system | ATP [cytosol] + Cob(II)alamin [extracellular space] + H2O [cytosol] -> ADP [cytosol] + Cob(II)alamin [cytosol] + H+ [cytosol] + phosphate [cytosol] | several | - | 483216.6.peg.1840 and 483216.6.peg.1841 | -
cadmium transport out via ABC system | ATP [cytosol] + Cadmium [cytosol] + H2O [cytosol] -> ADP [cytosol] + Cadmium [extracellular space] + H+ [cytosol] + phosphate [cytosol] | several | 3.6.3.3, 3.6.3.46 | 483216.6.peg.1009 or 483216.6.peg.1456 or 483216.6.peg.2061 | -
Cellobiose transport via ATP transporter | ATP [cytosol] + cellobiose [extracellular space] + H2O [cytosol] -> ADP [cytosol] + cellobiose [cytosol] + H+ [cytosol] + phosphate [cytosol] | several | - | - | -
L-cysteinylglycine transport via ABC system | ATP [cytosol] + L-cysteinylglycine [extracellular space] + H2O [cytosol] -> ADP [cytosol] + L-cysteinylglycine [cytosol] + H+ [cytosol] + phosphate [cytosol] | several | - | - | -
Chitobiose transport via ABC system | ATP [cytosol] + N,N-diacetylchitobiose [extracellular space] + H2O [cytosol] -> ADP [cytosol] + N,N-diacetylchitobiose [cytosol] + H+ [cytosol] + phosphate [cytosol] | several | - | - | -
CO2 Transporter via Diffusion | CO2 [extracellular space] <-> CO2 [cytosol] | several | - | - | -
chromate transport out via proton antiport | chromate [cytosol] + H+ [extracellular space] <-> chromate [extracellular space] + H+ [cytosol] | several | - | (483216.6.peg.1711 and 483216.6.peg.1712) or (483216.6.peg.2123 and 483216.6.peg.2124) | -
L-cysteine reversible transport via proton symport | L-cysteine [extracellular space] + H+ [extracellular space] <-> L-cysteine [cytosol] + H+ [cytosol] | several | - | - | -
Cytidine Transport in via Proton Symport, Reversible | Cytidine [extracellular space] + H+ [extracellular space] <-> Cytidine [cytosol] + H+ [cytosol] | several | - | 483216.6.peg.964 | -
Cobalt transport via ABC system | ATP [cytosol] + Co2+ [extracellular space] + H2O [cytosol] -> ADP [cytosol] + Co2+ [cytosol] + H+ [cytosol] + phosphate [cytosol] | several | - | - | -
deoxyadenosine transport in via proton symport reversible | 2-deoxyadenosine [extracellular space] + H+ [extracellular space] <-> 2-deoxyadenosine [cytosol] + H+ [cytosol] | several | - | 483216.6.peg.964 | -
deoxycytidine transport in via proton symport reversible | Deoxycytidine [extracellular space] + H+ [extracellular space] <-> Deoxycytidine [cytosol] + H+ [cytosol] | several | - | 483216.6.peg.964 | -
Fatty acid (dodecanoate) transport via facilitated irreversible diffusion | laurate [extracellular space] <-> laurate [cytosol] | several | - | - | -
deoxyguanosine transport in via proton symport | Deoxyguanosine [extracellular space] + H+ [extracellular space] -> Deoxyguanosine [cytosol] + H+ [cytosol] | several | - | 483216.6.peg.964 | -
deoxyinosine transport in via proton symport | Deoxyinosine [extracellular space] + H+ [extracellular space] -> Deoxyinosine [cytosol] + H+ [cytosol] | several | - | 483216.6.peg.964 | -
deoxyuridine transport in via proton symport | Deoxyuridine [extracellular space] + H+ [extracellular space] -> Deoxyuridine [cytosol] + H+ [cytosol] | several | - | 483216.6.peg.964 | -
D-Lactate Transport via Proton Symport | H+ [extracellular space] + (R)-lactate [extracellular space] <-> H+ [cytosol] + (R)-lactate [cytosol] | several | - | - | -
iron (II) transport via ABC system | ATP [cytosol] + Fe2+ [extracellular space] + H2O [cytosol] -> ADP [cytosol] + Fe2+ [cytosol] + H+ [cytosol] + phosphate [cytosol] | several | - | 483216.6.peg.1251 | -
iron (III) transport via ABC system | ATP [cytosol] + Fe3+ [extracellular space] + H2O [cytosol] -> ADP [cytosol] + Fe3+ [cytosol] + H+ [cytosol] + phosphate [cytosol] | several | 3.6.3.30 | - | -
iron (III) dicitrate transport via ABC system | ATP [cytosol] + 2 Citrate [extracellular space] + Fe3+ [extracellular space] + H2O [cytosol] -> ADP [cytosol] + 2 Citrate [cytosol] + Fe3+ [cytosol] + H+ [cytosol] + phosphate [cytosol] | several | - | 483216.6.peg.1629 | -
formate transport in via proton symport | Formate [extracellular space] + H+ [extracellular space] <-> Formate [cytosol] + H+ [cytosol] | several | - | - | -
Galactitol transport via PEP:Pyr PTS | galactitol [extracellular space] + Phosphoenolpyruvate [cytosol] -> Galactitol 1-phosphate [cytosol] + pyruvate [cytosol] | several | - | 483216.6.peg.1557 | -
galacturonate transport in via proton symport | D-Galacturonate [cytosol] + H+ [cytosol] <-> D-Galacturonate [extracellular space] + H+ [extracellular space] | several | - | 483216.6.peg.1555 | -
D-galactose transport via ABC system | ATP [cytosol] + D-Galactose [extracellular space] + H2O [cytosol] -> ADP [cytosol] + D-Galactose [cytosol] + H+ [cytosol] + phosphate [cytosol] | several | 3.6.3.17 | - | -
glucosamine transport (proton symport) | D-Glucosamine [extracellular space] + H+ [extracellular space] <-> D-Glucosamine [cytosol] + H+ [cytosol] | several | - | - | -
Glycoaldehydye reversible transport | glycolaldehyde [extracellular space] <-> glycolaldehyde [cytosol] | several | - | - | -
glucuronate transport in via proton symport | D-glucuronate [extracellular space] + H+ [extracellular space] <-> D-glucuronate [cytosol] + H+ [cytosol] | several | - | 483216.6.peg.1555 | -
D-glucose transport via ABC system | ATP [cytosol] + D-glucose [extracellular space] + H2O [cytosol] -> ADP [cytosol] + D-glucose [cytosol] + H+ [cytosol] + phosphate [cytosol] | several | 3.6.3.17 | - | -
glycerol-3-phosphate transport in via proton symport | Glycerol 3-phosphate [extracellular space] + H+ [extracellular space] <-> Glycerol 3-phosphate [cytosol] + H+ [cytosol] | several | - | 483216.6.peg.3331 or 483216.6.peg.3359 | -
Glycine Reversible Transport via Proton Symport | Glycine [extracellular space] + H+ [extracellular space] <-> Glycine [cytosol] + H+ [cytosol] | several | - | - | -
Guanosine Transport in via Proton Symport Reversible | Guanosine [extracellular space] + H+ [extracellular space] <-> Guanosine [cytosol] + H+ [cytosol] | several | - | 483216.6.peg.964 | -
H2O Transport via Diffusion | H2O [extracellular space] <-> H2O [cytosol] | several | - | - | -
h2s transport (diffusion) | Hydrogen sulfide [extracellular space] <-> Hydrogen sulfide [cytosol] | several | - | - | -
hydrogen transport | Hydrogen [cytosol] <-> Hydrogen [extracellular space] | several | - | - | -
Fatty Acid Transport via Diffusion | Hexadecanoate (n-C16:0) [extracellular space] <-> Hexadecanoate (n-C16:0) [cytosol] | several | - | - | -
Heme transport via ABC system | ATP [cytosol] + H2O [cytosol] + Protoheme [extracellular space] -> ADP [cytosol] + H+ [cytosol] + Protoheme [cytosol] + phosphate [cytosol] | several | 3.6.3.41 | - | -
Mercury (Hg+2) ABC transporter | ATP [cytosol] + H2O [cytosol] + Hg2+ [cytosol] -> ADP [cytosol] + H+ [cytosol] + Hg2+ [extracellular space] + phosphate [cytosol] | several | - | 483216.6.peg.1009 or 483216.6.peg.1456 or 483216.6.peg.2061 | -
Indole transport via proton symport, reversible | H+ [extracellular space] + Indole [extracellular space] <-> H+ [cytosol] + Indole [cytosol] | several | - | - | -
Inosine Transport in via Proton Symport, Reversible | H+ [extracellular space] + Inosine [extracellular space] <-> H+ [cytosol] + Inosine [cytosol] | several | - | 483216.6.peg.964 | -
Isobutyrate transport via proton symport | H+ [extracellular space] + Isobutyrate, 2-Methylpropanoate [extracellular space] <-> H+ [cytosol] + Isobutyrate, 2-Methylpropanoate [cytosol] | several | - | - | -
Isocaproate transport via proton symport | H+ [extracellular space] + Isocaproate [extracellular space] <-> H+ [cytosol] + Isocaproate [cytosol] | several | - | - | -
Isovalerate transport via proton symport | H+ [extracellular space] + Isovalerate, 3-Methylbutanoate [extracellular space] <-> H+ [cytosol] + Isovalerate, 3-Methylbutanoate [cytosol] | several | - | - | -
lactose transport via ABC system (import) | ATP [cytosol] + H2O [cytosol] + Lactose [extracellular space] -> ADP [cytosol] + H+ [cytosol] + Lactose [cytosol] + phosphate [cytosol] | several | - | - | -
L-leucine reversible transport via proton symport | H+ [extracellular space] + L-leucine [extracellular space] <-> H+ [cytosol] + L-leucine [cytosol] | several | - | - | -
L-lysine transport out via proton antiport reversible | H+ [extracellular space] + L-lysinium(1+) [cytosol] <-> H+ [cytosol] + L-lysinium(1+) [extracellular space] | several | - | 483216.6.peg.1716 | -
Maltotriose transport via ABC system | ATP [cytosol] + H2O [cytosol] + maltotriose [extracellular space] -> ADP [cytosol] + H+ [cytosol] + maltotriose [cytosol] + phosphate [cytosol] | several | 3.6.3 | - | -
maltose transport via ABC system | ATP [cytosol] + H2O [cytosol] + Maltose [extracellular space] -> ADP [cytosol] + H+ [cytosol] + Maltose [cytosol] + phosphate [cytosol] | several | 3.6.3.19 | - | -
L-malate reversible transport via proton symport | H+ [extracellular space] + (S)-malate(2-) [extracellular space] <-> H+ [cytosol] + (S)-malate(2-) [cytosol] | several | - | - | -
mannose transport via ABC transporter | ATP [cytosol] + H2O [cytosol] + D-Mannose [extracellular space] -> ADP [cytosol] + H+ [cytosol] + D-Mannose [cytosol] + phosphate [cytosol] | several | - | - | -
L-methionine reversible transport via proton symport | H+ [extracellular space] + L-methionine [extracellular space] <-> H+ [cytosol] + L-methionine [cytosol] | several | - | - | -
manganese transport in via proton symport | H+ [extracellular space] + Mn2+ [extracellular space] -> H+ [cytosol] + Mn2+ [cytosol] | several | - | 483216.6.peg.1069 or 483216.6.peg.2094 | -
Nicotinic acid transport by proton symport reversible | H+ [cytosol] + Nicotinate [cytosol] <-> H+ [extracellular space] + Nicotinate [extracellular space] | several | - | - | -
Sodium Proton Antiporter (H:Na Is 1:1) | H+ [extracellular space] + Sodium [cytosol] <-> H+ [cytosol] + Sodium [extracellular space] | several | - | 483216.6.peg.2100 or 483216.6.peg.3309 or 483216.6.peg.3309 | -
Transport of Ammonium ion | Ammonium [extracellular space] <-> Ammonium [cytosol] | several | - | - | -
O2 Transport (Diffusion) | O2 [extracellular space] <-> O2 [cytosol] | several | - | - | -
Fatty Acid Transport via Diffusion | octadecanoate (n-C18:0) [extracellular space] <-> octadecanoate (n-C18:0) [cytosol] | several | - | - | -
phenylacetate transport in via proton symporter | H+ [extracellular space] + phenylacetate [extracellular space] <-> H+ [cytosol] + phenylacetate [cytosol] | several | - | - | -
Lead (Pb+2) ABC transporter | ATP [cytosol] + H2O [cytosol] + Lead [cytosol] -> ADP [cytosol] + H+ [cytosol] + Lead [extracellular space] + phosphate [cytosol] | several | - | 483216.6.peg.1009 or 483216.6.peg.1456 or 483216.6.peg.2061 | -
L-phenylalanine reversible transport via proton symport | H+ [extracellular space] + L-phenylalanine [extracellular space] <-> H+ [cytosol] + L-phenylalanine [cytosol] | several | - | - | -
phosphate transport via ABC system | ATP [cytosol] + H2O [cytosol] + phosphate [extracellular space] -> ADP [cytosol] + H+ [cytosol] + 2 phosphate [cytosol] | several | 3.6.3.27 | 483216.6.peg.1347 and 483216.6.peg.1348 and 483216.6.peg.1349 and 483216.6.peg.1350 | -
Transport of Orthophosphate | H+ [extracellular space] + phosphate [extracellular space] <-> H+ [cytosol] + phosphate [cytosol] | several | - | 483216.6.peg.313 | -
PIt7ir | 3 Sodium [extracellular space] + phosphate [extracellular space] -> 3 Sodium [cytosol] + phosphate [cytosol] | several | - | 483216.6.peg.2815 | -
Propionate transport via proton symport reversible | H+ [cytosol] + propionate [cytosol] <-> H+ [extracellular space] + propionate [extracellular space] | several | - | - | -
Diphosphate export via proton symport | H+ [cytosol] + Diphosphate [cytosol] -> H+ [extracellular space] + Diphosphate [extracellular space] | several | - | 483216.6.peg.313 | -
Putrescine-ABC transport | ATP [cytosol] + H2O [cytosol] + Putrescine [extracellular space] -> ADP [cytosol] + H+ [cytosol] + phosphate [cytosol] + Putrescine [cytosol] | several | 3.6.3.31 | 483216.6.peg.2009 and 483216.6.peg.2010 and 483216.6.peg.2011 and 483216.6.peg.2012 | -
L-rhamnose transport via proton symport | H+ [extracellular space] + L-Rhamnose [extracellular space] <-> H+ [cytosol] + L-Rhamnose [cytosol] | several | - | 483216.6.peg.3412 | -
L-serine reversible transport via proton symport | H+ [extracellular space] + L-serine [extracellular space] <-> H+ [cytosol] + L-serine [cytosol] | several | - | - | -
sulfate transport in via proton symport | H+ [extracellular space] + sulfate [extracellular space] <-> H+ [cytosol] + sulfate [cytosol] | several | - | 483216.6.peg.1212 or 483216.6.peg.3091 | -
spermidine transport via ABC system | ATP [cytosol] + H2O [cytosol] + Spermidine [extracellular space] -> ADP [cytosol] + H+ [cytosol] + phosphate [cytosol] + Spermidine [cytosol] | several | 3.6.3.31 | 483216.6.peg.2009 and 483216.6.peg.2010 and 483216.6.peg.2011 and 483216.6.peg.2012 | -
succinate transport via proton symport | H+ [extracellular space] + Succinate [extracellular space] <-> H+ [cytosol] + Succinate [cytosol] | several | - | - | -
Thymidine Transport in via Proton Symport Reversible | H+ [extracellular space] + Thymidine [extracellular space] <-> H+ [cytosol] + Thymidine [cytosol] | several | - | 483216.6.peg.964 | -
L-threonine reversible transport via proton symport | H+ [extracellular space] + L-threonine [extracellular space] <-> H+ [cytosol] + L-threonine [cytosol] | several | - | - | -
L-tryptophan reversible transport via proton symport | H+ [extracellular space] + L-tryptophan [extracellular space] <-> H+ [cytosol] + L-tryptophan [cytosol] | several | - | - | -
Tetradecanoate (Transport) | tetradecanoate (n-C14:0) [extracellular space] <-> tetradecanoate (n-C14:0) [cytosol] | several | - | - | -
Urea Transport via Facilitate Diffusion | Urea [extracellular space] <-> Urea [cytosol] | several | - | - | -
Uridine Transport in via Proton Symport Reversible | H+ [extracellular space] + Uridine [extracellular space] <-> H+ [cytosol] + Uridine [cytosol] | several | - | 483216.6.peg.964 | -
L-valine reversible transport via proton symport | H+ [extracellular space] + L-valine [extracellular space] <-> H+ [cytosol] + L-valine [cytosol] | several | - | - | -
D-xylose transport via ABC system | ATP [cytosol] + H2O [cytosol] + aldehydo-D-xylose [extracellular space] -> ADP [cytosol] + H+ [cytosol] + phosphate [cytosol] + aldehydo-D-xylose [cytosol] | several | - | - | -
D-Xylose Reversible Transport | aldehydo-D-xylose [extracellular space] <-> aldehydo-D-xylose [cytosol] | several | - | 483216.6.peg.2229 | -
zinc transport via ABC system | ATP [cytosol] + H2O [cytosol] + Zinc [extracellular space] -> ADP [cytosol] + H+ [cytosol] + phosphate [cytosol] + Zinc [cytosol] | several | 3.6.3.5 | 483216.6.peg.1478 and 483216.6.peg.3037 and 483216.6.peg.3038 | -
Major Facilitator(MFS) TCDB:2.A.1.14.6 | Chloride [extracellular space] <-> Chloride [cytosol] | several | - | 483216.6.peg.123 | -
Copper transport via ABC system | ATP [cytosol] + Cu2+ [extracellular space] + H2O [cytosol] -> ADP [cytosol] + Cu2+ [cytosol] + H+ [cytosol] + phosphate [cytosol] | several | 3.6.3.4 | 483216.6.peg.1009 or 483216.6.peg.1456 or 483216.6.peg.2061 | -
Copper export via ATPase | ATP [cytosol] + Cu2+ [cytosol] + H2O [cytosol] -> ADP [cytosol] + Cu2+ [extracellular space] + H+ [cytosol] + phosphate [cytosol] | several | 3.6.3, 3.6.3.4 | 483216.6.peg.1009 or 483216.6.peg.1456 or 483216.6.peg.2061 | -
H+/K+ Gastric/Non-Gastric P-ATPase And ABC ATPase | ATP [cytosol] + H2O [cytosol] + potassium [extracellular space] -> ADP [cytosol] + H+ [extracellular space] + potassium [cytosol] + phosphate [cytosol] | several | 3.6.3.10, 3.6.3.12 | 483216.6.peg.2664 and 483216.6.peg.2665 and 483216.6.peg.2666 | -
potassium transport via uniport reversible (facilitated diffusion) | potassium [extracellular space] <-> potassium [cytosol] | several | - | 483216.6.peg.645 | -
potassium proton antiporter irreversible | H+ [extracellular space] + potassium [cytosol] -> H+ [cytosol] + potassium [extracellular space] | several | - | 483216.6.peg.1063 or (483216.6.peg.1546 and 483216.6.peg.1547) or (483216.6.peg.1851 and 483216.6.peg.1852) | -
magnesium transport via ABC system | ATP [cytosol] + H2O [cytosol] + magnesium [extracellular space] -> ADP [cytosol] + H+ [cytosol] + magnesium [cytosol] + phosphate [cytosol] | several | 3.6.3.2 | - | -
magnesium transport in/out via permease (no H+) | magnesium [cytosol] <-> magnesium [extracellular space] | several | - | 483216.6.peg.1518 | -

Genes: 483216.6.peg.964, 483216.6.peg.1840, 483216.6.peg.1841, 483216.6.peg.1838, 483216.6.peg.1009, 483216.6.peg.1456, 483216.6.peg.2061, 483216.6.peg.1711, 483216.6.peg.1712, 483216.6.peg.2123, 483216.6.peg.2124, 483216.6.peg.1251, 483216.6.peg.1629, 483216.6.peg.1557, 483216.6.peg.1555, 483216.6.peg.3331, 483216.6.peg.3359, 483216.6.peg.2664, 483216.6.peg.2665, 483216.6.peg.2666, 483216.6.peg.645, 483216.6.peg.1063, 483216.6.peg.1546, 483216.6.peg.1547, 483216.6.peg.1851, 483216.6.peg.1852, 483216.6.peg.1716, 483216.6.peg.1518, 483216.6.peg.1069, 483216.6.peg.2094, 483216.6.peg.2100, 483216.6.peg.3309, 483216.6.peg.1347, 483216.6.peg.1348, 483216.6.peg.1349, 483216.6.peg.1350, 483216.6.peg.313, 483216.6.peg.2815, 483216.6.peg.2009, 483216.6.peg.2010, 483216.6.peg.2011, 483216.6.peg.2012, 483216.6.peg.3412, 483216.6.peg.1212, 483216.6.peg.3091, 483216.6.peg.2229, 483216.6.peg.1478, 483216.6.peg.3037, 483216.6.peg.3038, 483216.6.peg.123

Subsystem: Transport, extracellular